BiGGr 562_13775: Cofactor and Prosthetic Group Biosynthesis (part 2 of 2)
Organism: Escherichia coli (genome 562.13775)
221 reactions and 187 genes.
The model file names no subsystems; reactions are grouped by the subsystem or pathway that their identifiers have in BiGG, VMH, KEGG or MetaCyc, so a group may be only a fragment of its pathway.

- NAD(1-) + pyridoxine 5'-phosphate(2-) → hydron + NADH(2-) + pyridoxal 5'-phosphate(2-) in the cytosol. pyridoxine 5'-phosphate oxidase (anaerboic, no gene assigned.
- 1,4-dihydroxy-2-naphthoate + hydron + all-trans-octaprenyl diphosphate(3-) → 2-demethylmenaquinol-8 + CO2 + diphosphate(3-) in the cytosol. 1,4-dihydroxy-2-naphthoate octaprenyltransferase (EC 2.5.1.74), encoded by MHMAGNFE_02640.
- 2-demethylmenaquinol-8 + (S)-S-adenosyl-L-methionine → S-adenosyl-L-homocysteine zwitterion + hydron + menaquinol-8 in the cytosol. S-adenosylmethione:2-demthylmenaquinole methyltransferase (menaquinone 8) (EC 2.1.1.163), encoded by MHMAGNFE_02498.
- FAD + hydron + NADPH(4-) → FADH2(2-) + NADP(3-) in the cytosol. FAD reductase, encoded by MHMAGNFE_01382 and MHMAGNFE_01381.
- IscU with two bound [2Fe-2S] clusters + FADH2(2-) + 2 hydron → FAD + IscU with bound [4Fe-4S] cluster in the cytosol. ISC [4Fe-4S] Reduction, encoded by MHMAGNFE_01118.
- IscU with bound [4Fe-4S] cluster + 4 hydron → tetra-mu3-sulfido-tetrairon(2+) + IscU scaffold protein in the cytosol. ISC [4Fe-4S] Transfer, encoded by MHMAGNFE_01118 and MHMAGNFE_01117.
- 2 tetra-mu3-sulfido-tetrairon(2+) + hydrogen peroxide + 2 hydron → 2 [3Fe-4S] damaged iron-sulfur cluster + 2 iron(3+) + 2 H2O in the cytosol. Iron-sulfur cluster damage (peroxide, spontaneous), spontaneous (no gene).
- [3Fe-4S] damaged iron-sulfur cluster + iron(2+) → tetra-mu3-sulfido-tetrairon(2+) in the cytosol. Iron-sulfur cluster repair, encoded by MHMAGNFE_02933.
- 2 tetra-mu3-sulfido-tetrairon(2+) + 2 hydron + 2 nitric oxide → 2 [3Fe-4S] damaged iron-sulfur cluster + 2 iron(3+) + H2O + dinitrogen oxide in the cytosol. Iron-sulfur cluster damage (nitrous oxide, spontaneous), spontaneous (no gene).
- [2Fe-1S] desulfurated iron-sulfur cluster + IscS with bound sulfur + IscU scaffold protein → IscS sulfur acceptor protein + IscU with bound [2Fe-2S] cluster + 4 hydron in the cytosol. ISC [2Fe-2S] regeneration, encoded by MHMAGNFE_01118 and MHMAGNFE_01119.
- IscU with bound [2Fe-2S] cluster + 4 hydron → di-mu-sulfido-diiron(2+) + IscU scaffold protein in the cytosol. ISC [2Fe-2S] Transfer, encoded by MHMAGNFE_01118 and MHMAGNFE_01117.
- 2 IscS with bound sulfur + IscU with bound [2Fe-2S] cluster + FADH2(2-) + 2 iron(2+) → FAD + 2 IscS sulfur acceptor protein + IscU with two bound [2Fe-2S] clusters + 6 hydron in the cytosol. ISC [2Fe-2S] Synthesis II, encoded by MHMAGNFE_01119 and MHMAGNFE_01118.
- Malonyl-[acyl-carrier protein] + hydron + malonyl-CoA methyl ester(4-) → 3-Oxo-glutaryl-[acyl-carrier protein] methyl ester + CO2 + coenzyme A(4-) in the cytosol. 3-Oxo-glutaryl-[ACP] methyl ester synthase, encoded by MHMAGNFE_04214.
- 3-Oxo-glutaryl-[acyl-carrier protein] methyl ester + hydron + NADPH(4-) → 3-Hydroxyglutaryl-[acyl-carrier protein] methyl ester + NADP(3-) in the cytosol. 3-Oxo-glutaryl-[ACP] methyl ester reductase, encoded by MHMAGNFE_04216.
- 3-Hydroxyglutaryl-[acyl-carrier protein] methyl ester → Enoylglutaryl-[acyl-carrier protein] methyl ester + H2O in the cytosol. 3-Oxo-glutaryl-[ACP] methyl ester dehydratase, encoded by MHMAGNFE_03276.
- Enoylglutaryl-[acyl-carrier protein] methyl ester + hydron + NADPH(4-) → Glutaryl-[acyl-carrier protein] methyl ester + NADP(3-) in the cytosol. Enoylglutaryl-[ACP] methyl ester reductase, encoded by MHMAGNFE_04392.
- Glutaryl-[acyl-carrier protein] methyl ester + Malonyl-[acyl-carrier protein] + hydron → Acyl carrier protein + 3-Oxo-pimeloyl-[acyl-carrier protein] methyl ester + CO2 in the cytosol. 3-Oxo-pimeloyl-[ACP] methyl ester synthase, encoded by MHMAGNFE_00860.
- 3-Oxo-pimeloyl-[acyl-carrier protein] methyl ester + hydron + NADPH(4-) → 3-Hydroxypimeloyl-[acyl-carrier protein] methyl ester + NADP(3-) in the cytosol. 3-Oxo-pimeloyl-[ACP] methyl ester reductase, encoded by MHMAGNFE_04216.
- 3-Hydroxypimeloyl-[acyl-carrier protein] methyl ester → Enoylpimeloyl-[acyl-carrier protein] methyl ester + H2O in the cytosol. 3-Oxo-pimeloyl-[ACP] methyl ester dehydratase, encoded by MHMAGNFE_03276.
- Enoylpimeloyl-[acyl-carrier protein] methyl ester + hydron + NADPH(4-) → Pimeloyl-[acyl-carrier protein] methyl ester + NADP(3-) in the cytosol. Enoylpimeloyl-[ACP] methyl ester reductase, encoded by MHMAGNFE_04392.
- Pimeloyl-[acyl-carrier protein] methyl ester + H2O → Pimeloyl-[acyl-carrier protein] + methanol in the cytosol. Pimeloyl-[ACP] methyl ester esterase, encoded by MHMAGNFE_02040.
- Pimeloyl-[acyl-carrier protein] + L-alanine → (8S)-8-amino-7-oxononanoic acid zwitterion + Acyl carrier protein + CO2 in the cytosol. 8-amino-7-oxononanoate synthase, encoded by MHMAGNFE_03853.
- (8S)-8-amino-7-oxononanoic acid zwitterion + (S)-S-adenosyl-L-methionine ⇌ S-adenosyl-4-methylthio-2-oxobutanoate + (7R,8S)-7,8-diammoniononanoate in the cytosol. adenosylmethionine-8-amino-7-oxononanoate transaminase (EC 2.6.1.62), encoded by MHMAGNFE_03851.
- ATP(4-) + CO2 + (7R,8S)-7,8-diammoniononanoate → ADP(3-) + (4R,5S)-dethiobiotin(1-) + 3 hydron + phosphate in the cytosol. dethiobiotin synthase (EC 6.3.3.3), encoded by MHMAGNFE_03855.
- 3 hydron + 2 NADPH(4-) + 7-cyano-7-deazaguanine → 2 NADP(3-) + 7-ammoniomethyl-7-deazaguanine in the cytosol. 7-cyano-7-deazaguanine reductase (EC 1.7.1.13), encoded by MHMAGNFE_02885.
- 5,6,7,8-tetrahydropterin-6-carboxylate + hydron → 7-carboxylato-7-deazaguanine + ammonium in the cytosol. 7-deaza-7-carboxyguanine synthase (EC 4.3.99.3), no gene assigned.
- ATP(4-) + 7-carboxylato-7-deazaguanine + ammonium → ADP(3-) + H2O + hydron + phosphate + 7-cyano-7-deazaguanine in the cytosol. 7-cyano-7-carbaguanine synthase (EC 6.3.4.20), encoded by MHMAGNFE_03544.
- 7,8-dihydromonapterin + hydron + NADPH(4-) → NADP(3-) + tetrahydromonapterin in the cytosol. Dihydromonapterin reductase, encoded by MHMAGNFE_00113.
- Octanoyl-ACP (n-C8:0ACP) + hydron → Acyl carrier protein + Octanoate (protein bound) in the cytosol. Lipoyl(octanoyl) transferase, encoded by MHMAGNFE_03712.
- 2-oxoglutarate(2-) + hydron + isochorismate(2-) → (1R,2S,5S,6S)-2-(3-carboxylatopropanoyl)-5-[(1-carboxylatovinyl)oxy]-6-hydroxycyclohex-3-ene-1-carboxylate + CO2 in the cytosol. 2-succinyl-5-enolpyruvyl-6-hydroxy-3-cyclohexene-1-carboxylate synthase (EC 2.2.1.9), encoded by MHMAGNFE_00805.
- (1R,2S,5S,6S)-2-(3-carboxylatopropanoyl)-5-[(1-carboxylatovinyl)oxy]-6-hydroxycyclohex-3-ene-1-carboxylate → (1R,6R)-2-(3-carboxylatopropanoyl)-6-hydroxycyclohexa-2,4-diene-1-carboxylate + pyruvate in the cytosol. 2-succinyl-6-hydroxy-2,4-cyclohexadiene 1-carboxylate synthase (EC 4.2.99.20), encoded by MHMAGNFE_00804.
- (1R,6R)-2-(3-carboxylatopropanoyl)-6-hydroxycyclohexa-2,4-diene-1-carboxylate → H2O + 2-succinatobenzoate in the cytosol. O-succinylbenzoate-CoA synthase (EC 4.2.1.113), encoded by MHMAGNFE_00802.
- ATP(4-) + coenzyme A(4-) + 2-succinatobenzoate → adenosine 5'-monophosphate(2-) + diphosphate(3-) + 4-(2-carboxyphenyl)-4-oxobutanoyl-CoA(5-) in the cytosol. o-succinylbenzoate-CoA ligase (EC 6.2.1.26), encoded by MHMAGNFE_00801.
- hydron + 4-(2-carboxyphenyl)-4-oxobutanoyl-CoA(5-) → 1,4-dihydroxy-2-naphthoyl-CoA(4-) + H2O in the cytosol. 1,4-dihydroxy-2-napthoyl-CoA synthase, encoded by MHMAGNFE_00803.
- 1,4-dihydroxy-2-naphthoyl-CoA(4-) + H2O → coenzyme A(4-) + 1,4-dihydroxy-2-naphthoate + hydron in the cytosol. 1,4-dihydroxy-2-napthoyl-CoA thioesterase, encoded by MHMAGNFE_00196.
- IscS with bound sulfur + ATP(4-) + dehydroglycinate + 1-deoxy-D-xylulose 5-phosphate(2-) + hydron + NADPH(4-) → 4-methyl-5-(2-phosphonatooxyethyl)thiazole(2-) + IscS sulfur acceptor protein + adenosine 5'-monophosphate(2-) + CO2 + 2 H2O + NADP(3-) + diphosphate(3-) in the cytosol. Thiazole phosphate synthesis, encoded by MHMAGNFE_03520 and MHMAGNFE_02702 and MHMAGNFE_01119 and MHMAGNFE_02705 and MHMAGNFE_02704.
- 5-methoxy-2-methyl-3-octaprenylhydroquinone + hydron + NADPH(4-) + dioxygen → 3-demethylubiquinol-8 + H2O + NADP(3-) in the cytosol. 2-Octaprenyl-3-methyl-6-methoxy-1,4-benzoquinol hydroxylase (NADPHl), encoded by MHMAGNFE_03744.
- 2-octaprenylphenol + hydron + NADPH(4-) + dioxygen → 3-(all-trans-octaprenyl)benzene-1,2-diol + H2O + NADP(3-) in the cytosol. 2-Octaprenylphenol hydroxylase (NADPH), encoded by MHMAGNFE_01540.
- ATP(4-) + hydron + octanoate → Octanoate (protein bound) + adenosine 5'-monophosphate(2-) + diphosphate(3-) in the cytosol. Octanoate non-lipoylated apo domain ligase, encoded by MHMAGNFE_03084.
- L-alanine + pyridoxal 5'-phosphate(2-) → pyridoxamine 5'-phosphate(1-) + pyruvate in the cytosol. alanine transaminase, encoded by MHMAGNFE_03950 or MHMAGNFE_01140.
- H2O + dioxygen + pyridoxamine 5'-phosphate(1-) → hydrogen peroxide + ammonium + pyridoxal 5'-phosphate(2-) in the cytosol. pyridoxamine 5'-phosphate oxidase (EC 1.4.3.5), encoded by MHMAGNFE_00147.
- D-alanine + pyridoxal 5'-phosphate(2-) → pyridoxamine 5'-phosphate(1-) + pyruvate in the cytosol. D-alanine transaminase, encoded by MHMAGNFE_01140 or MHMAGNFE_03950.
- H2O + pyridoxamine 5'-phosphate(1-) → phosphate + pyridoxaminium(1+) in the cytosol. hypothetical enyme (EC 3.1.3.74), no gene assigned.
- ATP(4-) + pyridoxaminium(1+) → ADP(3-) + hydron + pyridoxamine 5'-phosphate(1-) in the cytosol. pyridoxamine kinase, encoded by MHMAGNFE_01010.
- H2O + pyridoxal 5'-phosphate(2-) → phosphate + pyridoxal in the cytosol. Pyridoxal 5-phosphate phosphatase (EC 3.1.3.74), encoded by MHMAGNFE_03546 or MHMAGNFE_02491 or MHMAGNFE_03843 or MHMAGNFE_03753.
- ATP(4-) + pyridoxal → ADP(3-) + hydron + pyridoxal 5'-phosphate(2-) in the cytosol. pyridoxal kinase, encoded by MHMAGNFE_01010 or MHMAGNFE_00145.
- 5-amino-1-(5-phospho-D-ribosyl)imidazole + H2O + NAD(1-) → 4-amino-2-methyl-5-phosphonatooxymethylpyrimidine(2-) + 2 formate + 3 hydron + NADH(2-) in the cytosol. 4-amino-2-methyl-5-phosphomethylpyrimidine synthetase, encoded by MHMAGNFE_02707.
- 4-amino-2-methyl-5-phosphonatooxymethylpyrimidine(2-) + ATP(4-) → 4-amino-2-methyl-5-diphosphonatooxymethylpyrimidine(3-) + ADP(3-) in the cytosol. phosphomethylpyrimidine kinase (EC 2.7.4.7), encoded by MHMAGNFE_00654.
- 4-amino-2-methyl-5-diphosphonatooxymethylpyrimidine(3-) + H2O → 4-amino-2-methyl-5-phosphonatooxymethylpyrimidine(2-) + hydron + phosphate in the cytosol. 2-Methyl-4-amino-5-hydroxymethylpyrimidine diphosphatase, encoded by MHMAGNFE_03546 or MHMAGNFE_04257.
- H2O + pyridoxine 5'-phosphate(2-) → phosphate + pyridoxine in the cytosol. Pyridoxine 5-phosphate phosphatase (EC 3.1.3.74), encoded by MHMAGNFE_03843.
- ATP(4-) + pyridoxine → ADP(3-) + hydron + pyridoxine 5'-phosphate(2-) in the cytosol. pyridoxine kinase (EC 2.7.1.35), encoded by MHMAGNFE_01010.
- dioxygen + pyridoxine 5'-phosphate(2-) → hydrogen peroxide + pyridoxal 5'-phosphate(2-) in the cytosol. pyridoxine 5'-phosphate oxidase (EC 1.4.3.5), encoded by MHMAGNFE_00147.
- L-glutamate(1-) + (R)-3-hydroxy-2-oxo-4-(phosphonatoooxy)butanoate ⇌ 2-oxoglutarate(2-) + 4-(phosphonatooxy)-L-threonine(2-) in the cytosol. O-Phospho-4-hydroxy-L-threonine:2-oxoglutarate aminotransferase (EC 2.6.1.52), encoded by MHMAGNFE_04033.
- H2O + nicotinamide → nicotinate + ammonium in the cytosol. nicotinamidase (EC 3.5.1.19), encoded by MHMAGNFE_00324.
- ATP(4-) + H2O + nicotinate + 5-O-phosphonato-alpha-D-ribofuranosyl diphosphate(5-) → ADP(3-) + nicotinate D-ribonucleotide(2-) + phosphate + diphosphate(3-) in the cytosol. nicotinic acid mononucleotide pyrophosphorylase (EC 6.3.4.21), encoded by MHMAGNFE_04058.
- ATP(4-) + (R)-pantothenate → (R)-4'-phosphonatopantothenate(3-) + ADP(3-) + hydron in the cytosol. pantothenate kinase (EC 2.7.1.33), encoded by MHMAGNFE_02687.
- (R)-4'-phosphonatopantothenate(3-) + CTP(4-) + L-cysteine zwitterion → N-[(R)-4-phosphonatopantothenoyl]-L-cysteinate(3-) + cytidine 5'-monophosphate(2-) + hydron + diphosphate(3-) in the cytosol. phosphopantothenate-cysteine ligase, encoded by MHMAGNFE_02285.
- SufSE sulfur acceptor complex + L-cysteine zwitterion → SufSE with bound sulfur + L-alanine in the cytosol. SUF Cysteine desulfuration, encoded by MHMAGNFE_00190 and MHMAGNFE_00189.
- ATP(4-) + L-cysteine zwitterion + 1-deoxy-D-xylulose 5-phosphate(2-) + L-tyrosine → p-hydroxybenzyl alcohol + 4-methyl-5-(2-phosphonatooxyethyl)thiazole(2-) + L-alanine + adenosine 5'-monophosphate(2-) + CO2 + H2O + hydron + diphosphate(3-) in the cytosol. thiazole phosphate synthesis, encoded by MHMAGNFE_01749.
- ATP(4-) + 3'-dephospho-CoA(2-) → 2'-(5-triphosphoribosyl)-3'-dephospho-CoA(6-) + adenine in the cytosol. triphosphoribosyl-dephospho-CoA synthase (EC 2.4.2.52), encoded by MHMAGNFE_03696.
- ATP(4-) + thiamine(1+) monophosphate(2-) → ADP(3-) + thiamine(1+) diphosphate(3-) in the cytosol. thiamine-phosphate kinase (EC 2.7.4.16), encoded by MHMAGNFE_03514.
- H2O + thiamine(1+) diphosphate(3-) → hydron + phosphate + thiamine(1+) monophosphate(2-) in the cytosol. thiamin pyrophosphatase (EC 3.6.1, 3.6.1.-, 3.6.1.15), encoded by MHMAGNFE_04257.
- 4-amino-5-hydroxymethyl-2-methylpyrimidine + ATP(4-) → 4-amino-2-methyl-5-phosphonatooxymethylpyrimidine(2-) + ADP(3-) + hydron in the cytosol. hydroxymethylpyrimidine kinase (ATP) (EC 2.7.1.49), encoded by MHMAGNFE_00654 or MHMAGNFE_01010.
- chorismate(2-) ⇌ isochorismate(2-) in the cytosol. isochorismate synthase (EC 5.4.4.2), encoded by MHMAGNFE_00806.
- H2O + isochorismate(2-) → 2,3-dihydroxy-2,3-dihydrobenzoate + pyruvate in the cytosol. isochorismatase (EC 3.3.2.1), encoded by MHMAGNFE_03677.
- chorismate(2-) → isochorismate(2-) in the cytosol. isochorismate synthase, encoded by MHMAGNFE_03675.
- chorismate(2-) + L-glutamine → 4-amino-4-deoxychorismate(1-) + L-glutamate(1-) in the cytosol. 4-amino-4-deoxychorismate synthase (EC 2.6.1.85), encoded by MHMAGNFE_00368 and MHMAGNFE_01986.
- 4-amino-4-deoxychorismate(1-) → 4-aminobenzoate + hydron + pyruvate in the cytosol. 4-aminobenzoate synthase (EC 4.1.3.38), encoded by MHMAGNFE_04219 or MHMAGNFE_02759.
- (2-amino-4-hydroxy-7,8-dihydropteridin-6-yl)methyl diphosphate(3-) + 4-aminobenzoate → 7,8-dihydropteroate + diphosphate(3-) in the cytosol. dihydropteroate synthase (EC 2.5.1.15), encoded by MHMAGNFE_01821.
- ATP(4-) + 7,8-dihydropteroate + L-glutamate(1-) → ADP(3-) + dihydrofolate(2-) + hydron + phosphate in the cytosol. dihydrofolate synthase (EC 6.3.2.12, 6.3.2.17), encoded by MHMAGNFE_00852.
- N-(4-aminobenzoyl)-L-glutamate + H2O ⇌ 4-aminobenzoate + L-glutamate(1-) in the cytosol. p-aminobenzoyl-glutamate hydrolase, encoded by MHMAGNFE_04442 and MHMAGNFE_04443.
- ATP(4-) + L-cysteine zwitterion + L-glutamate(1-) → ADP(3-) + L-gamma-glutamyl-L-cysteinate(1-) + hydron + phosphate in the cytosol. gamma-glutamylcysteine synthetase (EC 6.3.2.2), encoded by MHMAGNFE_01296.
- ATP(4-) + L-gamma-glutamyl-L-cysteinate(1-) + glycine → ADP(3-) + glutathionate(1-) + hydron + phosphate in the cytosol. glutathione synthetase (EC 6.3.2.3), encoded by MHMAGNFE_01582.
- 5-(2-hydroxyethyl)-4-methylthiazole + ATP(4-) → 4-methyl-5-(2-phosphonatooxyethyl)thiazole(2-) + ADP(3-) + hydron in the cytosol. hydroxyethylthiazole kinase, encoded by MHMAGNFE_00655.
- ATP(4-) + deamido-NAD(2-) + ammonium → adenosine 5'-monophosphate(2-) + hydron + NAD(1-) + diphosphate(3-) in the cytosol. NAD synthase (nh3) (EC 6.3.1.5, 6.3.5.1), encoded by MHMAGNFE_00296.
- ATP(4-) + 1-deoxy-D-xylulose → ADP(3-) + 1-deoxy-D-xylulose 5-phosphate(2-) + hydron in the cytosol. 1-Deoxy-D-xylulose kinase (EC 2.7.1), encoded by MHMAGNFE_02207.
- 3-methyl-2-oxobutanoate + H2O + (6R)-5,10-methylenetetrahydrofolate(2-) → 2-dehydropantoate + (6S)-5,6,7,8-tetrahydrofolate(2-) in the cytosol. 3-methyl-2-oxobutanoate hydroxymethyltransferase (EC 2.1.2.11), encoded by MHMAGNFE_03231.
- ATP(4-) + thiamine(1+) → ADP(3-) + hydron + thiamine(1+) monophosphate(2-) in the cytosol. thiamine kinase (EC 2.7.1.89), encoded by MHMAGNFE_04229.
- chorismate(2-) → 4-hydroxybenzoate + pyruvate in the cytosol. Chorismate pyruvate lyase (EC 4.1.3.40), encoded by MHMAGNFE_02759 or MHMAGNFE_04219.
- L-aspartate(1-) + ubiquinone-8 → hydron + iminoaspartate + ubiquinol-8 in the cytosol. L-aspartate oxidase, encoded by MHMAGNFE_01163.
- glycerone phosphate(2-) + iminoaspartate → 2 H2O + phosphate + quinolinate(2-) in the cytosol. quinolinate synthase (EC 2.5.1.72), encoded by MHMAGNFE_03827.
- L-aspartate(1-) + fumarate(2-) → hydron + iminoaspartate + succinate(2-) in the cytosol. L-aspartate oxidase (EC 1.5.99), encoded by MHMAGNFE_01163.
- L-aspartate(1-) + menaquinone-8 → hydron + iminoaspartate + menaquinol-8 in the cytosol. L-aspartate oxidase, encoded by MHMAGNFE_01163.
- L-aspartate(1-) + dioxygen → hydrogen peroxide + hydron + iminoaspartate in the cytosol. L-aspartate oxidase (EC 1.4.3.16), encoded by MHMAGNFE_01163.
- N-(2,3-dihydroxybenzoyl)-L-serinate + H2O → 2,3-dihydroxybenzoate + L-serine in the cytosol. 2,3-dihydroxybenzoylserine hydrolase, no gene assigned.
- glutathionate(1-) + H2O → L-cysteinylglycine zwitterion + L-glutamate(1-) in the periplasm. glutathione hydralase (periplasmic) (EC 3.4.19, 3.4.19.13), encoded by MHMAGNFE_02075.
- (S)-S-adenosyl-L-methionine + malonyl-CoA(5-) → S-adenosyl-L-homocysteine zwitterion + malonyl-CoA methyl ester(4-) in the cytosol. Malonyl-CoA methyltransferase, encoded by MHMAGNFE_03854.
- ATP(4-) + (R)-lipoic acid → Lipoyl-AMP + diphosphate(3-) in the cytosol. Lipoate-ATP adenylate transferase, encoded by MHMAGNFE_03084.
- Lipoyl-AMP → Lipoate (protein bound) + adenosine 5'-monophosphate(2-) in the cytosol. Lipoyl-adenylate protein ligase, encoded by MHMAGNFE_03084.
- (S)-S-adenosyl-L-methionine + NADPH(4-) + L-tyrosine → 5'-deoxyadenosine + dehydroglycinate + hydron + L-methionine + NADP(3-) + p-cresol in the cytosol. tyrosine lyase (EC 4.1.99.19), encoded by MHMAGNFE_02703.
- (S)-S-adenosyl-L-methionine + prephenate(2-) → S-adenosyl-S-carboxymethyl-L-homocysteine dizwitterion + H2O + keto-phenylpyruvate in the cytosol. carboxy-S-adenosyl-L-methionine synthase, encoded by MHMAGNFE_00429.
- FMN + H2O → phosphate + riboflavin in the periplasm. Acid phosphatase (FMN), encoded by MHMAGNFE_03481.
- preuroporphyrinogen(8-) → H2O + uroporphyrinogen III(8-) in the cytosol. uroporphyrinogen-III synthase (EC 4.2.1.75), encoded by MHMAGNFE_02467.
- 2 (S)-S-adenosyl-L-methionine + uroporphyrinogen III(8-) → 2 S-adenosyl-L-homocysteine zwitterion + hydron + precorrin-2(7-) in the cytosol. uroporphyrinogen methyltransferase (EC 2.1.1.107), encoded by MHMAGNFE_01994.
- 7,8-dihydroneopterin 3'-phosphate(2-) + H2O → Dihydroneopterin + phosphate in the cytosol. Dihydroneopterin monophosphate dephosphorylase, no gene assigned.
- Dihydroneopterin ⇌ 7,8-dihydromonapterin in the cytosol. Dihydroneopterin epimerase, encoded by MHMAGNFE_01702.
- Dihydroneopterin ⇌ 2-amino-6-(hydroxymethyl)-7,8-dihydropteridin-4-ol + (Z)-1,2-ethenediol in the cytosol. Dihydroneopterin aldolase reversible, encoded by MHMAGNFE_01702.
- 2-amino-6-(hydroxymethyl)-7,8-dihydropteridin-4-ol + ATP(4-) → (2-amino-4-hydroxy-7,8-dihydropteridin-6-yl)methyl diphosphate(3-) + adenosine 5'-monophosphate(2-) + hydron in the cytosol. 6-hydroxymethyl-dihydropterin pyrophosphokinase, encoded by MHMAGNFE_03239.
- GTP(4-) + 3 H2O → 2,5-diamino-6-(1-D-ribosylamino)pyrimidin-4(3H)-one 5'-phosphate(2-) + formate + 2 hydron + diphosphate(3-) in the cytosol. GTP cyclohydrolase II (25drapp) (EC 3.5.4.25), encoded by MHMAGNFE_04380.
- ATP(4-) + GTP(4-) → adenosine 5'-monophosphate(2-) + guanosine 3'-diphosphate 5'-triphosphate(7-) + hydron in the cytosol. GTP diphosphokinase (EC 2.7.6.5), encoded by MHMAGNFE_01402.
- guanosine 3'-diphosphate 5'-triphosphate(7-) + H2O → hydron + phosphate + guanosine 3',5'-bis(diphosphate)(6-) in the cytosol. guanosine-5'-triphosphate,3'-diphosphate diphosphatase (EC 3.6.1.11, 3.6.1.40), encoded by MHMAGNFE_02441.
- H2O + guanosine 3',5'-bis(diphosphate)(6-) → GDP(3-) + diphosphate(3-) in the cytosol. guanosine-3',5'-bis(diphosphate) 3'-diphosphatase (EC 3.1.7.2), encoded by MHMAGNFE_02296.
- ATP(4-) + GDP(3-) → adenosine 5'-monophosphate(2-) + hydron + guanosine 3',5'-bis(diphosphate)(6-) in the cytosol. GDP diphosphokinase (EC 2.7.6.5), encoded by MHMAGNFE_01402 or MHMAGNFE_02296.
- guanosine 3'-diphosphate 5'-triphosphate(7-) + H2O → GTP(4-) + diphosphate(3-) in the cytosol. guanosine 3'-diphosphate 5'-triphosphate 3'-diphosphatase (EC 3.1.7.2), encoded by MHMAGNFE_02296.
- GTP(4-) + H2O → 7,8-dihydroneopterin 3'-triphosphate(4-) + formate + hydron in the cytosol. GTP cyclohydrolase I (EC 3.5.4.16), encoded by MHMAGNFE_00703.
- 7,8-dihydroneopterin 3'-triphosphate(4-) + H2O → 7,8-dihydroneopterin 3'-phosphate(2-) + hydron + diphosphate(3-) in the cytosol. Dihydroneopterin triphosphate pyrophosphatase (EC 3.6.1.67), encoded by MHMAGNFE_00424 or MHMAGNFE_03198.
- 7,8-dihydroneopterin 3'-triphosphate(4-) ⇌ 7,8-dihydromonapterin 3-triphosphate(4-) in the cytosol. dihydroneopterin triphosphate 2'-epimerase (EC 5.1.99.), encoded by MHMAGNFE_00840.
- 7,8-dihydroneopterin 3'-triphosphate(4-) + H2O → acetaldehyde + 5,6,7,8-tetrahydropterin-6-carboxylate + hydron + triphosphate(4-) in the cytosol. 6-carboxy-5,6,7,8-tetrahydropterin synthase (EC 4.1.2.50), encoded by MHMAGNFE_01383.
- GTP(4-) + H2O → Cyclic pyranopterin monophosphate + diphosphate(3-) in the cytosol. Cyclic pyranopterin monophosphate synthase, encoded by MHMAGNFE_03860 and MHMAGNFE_03858.
- H2O + NMN(-) → ammonium + nicotinate D-ribonucleotide(2-) in the cytosol. nicotinamide-nucleotide amidase (EC 3.5.1.42), encoded by MHMAGNFE_01309.
- H2O + 4 porphobilinogen(1-) → preuroporphyrinogen(8-) + 4 ammonium in the cytosol. hydroxymethylbilane synthase (EC 2.5.1.61, 4.3.1.8), encoded by MHMAGNFE_02468.
- H2O + NMN(-) → hydron + nicotinamide + D-ribofuranose 5-phosphate(2-) in the cytosol. NMN nucleosidase (EC 3.2.2.14), no gene assigned.